One subsystem of AGORA2 Streptococcus agalactiae MRI Z1 211, a genome-scale metabolic model of Streptococcus agalactiae MRI Z1 211, version 2.01: 4 reactions and 3 genes.

1. Dimethylallyltranstransferase, EC 2.5.1.1
   Dimethylallyl diphosphate + Isopentenyl diphosphate → Geranyl diphosphate + Diphosphate  (cytosol)
   Genes: unknown gene and SAG0159_RS118980 and unknown genes

2. Geranyltranstransferase, EC 2.5.1.10
   Geranyl diphosphate + Isopentenyl diphosphate → Farnesyl diphosphate + Diphosphate  (cytosol)
   Genes: (SAG0159_RS118980 and unknown genes or SAG0159_RS118980

3. Farnesyltranstransferase, EC 2.5.1.29
   Farnesyl diphosphate + Isopentenyl diphosphate → 2-trans,6-trans,10-trans-geranylgeranyl diphosphate(3-) + Diphosphate  (cytosol)
   Genes: SAG0159_RS113370

4. Farnesyltranstransferase (Trans, Trans, Cis-Geranylgeranyl Diphosphate-Generating), EC 2.5.1.-
   Farnesyl diphosphate + Isopentenyl diphosphate → Diphosphate + trans,trans,cis-Geranylgeranyl diphosphate  (cytosol)
   Genes: SAG0159_RS120085

Subsystem: Cholesterol metabolism